One subsystem of No description (dengxiao01/model_contorl), a genome-scale metabolic model of Pseudomonas putida KT2440: 3 reactions and 3 genes.
The model file names no subsystems; reactions are grouped by the subsystem or pathway that their identifiers have in BiGG, VMH, KEGG or MetaCyc, so a group may be only a fragment of its pathway.

reaction | equation | compartment | EC | gene rule | PMID
mnxr145320 | (2R,3R)-2,3-dihydroxy-3-methylpentanoate + NADP(+) <-> H(+) + (S)-2-ethyl-2-hydroxy-3-oxobutanoate + NADPH | generic compartment 1 | 1.1.1.86 | ilvC;PP_4678 | -
mnxr188277 | acetyl-CoA + 3-methyl-2-oxobutanoate + H2O <-> H(+) + CoA + (2S)-2-isopropylmalate | generic compartment 1 | 2.3.3.13, 4.1.3.12 | leuA;PP_1025 | -
mnxr97358 | 3-methyl-2-oxobutanoate + H2O <-> (2R)-2,3-dihydroxy-3-methylbutanoate | generic compartment 1 | 4.2.1.9 | ilvD;PP_5128 | -

Subsystem: Valine, leucine, and isoleucine metabolism